Transport, Endoplasmic Reticular in Helicobacter pylori 26695
Subsystem of Helicobacter_pylori_26695_SEED_model (dengxiao01/model_contorl), a genome-scale metabolic model of Helicobacter pylori 26695. It holds 1 reaction.
The model file names no subsystems; reactions are grouped by the subsystem or pathway that their identifiers have in BiGG, VMH, KEGG or MetaCyc, so a group may be only a fragment of its pathway.

Boundary reactions, extracellular region, both ways: sulfate.